Path2Models BMID000000142842: Propanoate metabolism
Organism: Thiocystis violascens (strain ATCC 17096 / DSM 198 / 6111)
11 reactions and 16 genes.
The model assigns no subsystems; reactions are grouped by the KEGG pathway of their KEGG reaction, so a group may be only a fragment of its pathway. Arrows are two-way because the pipeline did not curate directions.

1. Acetyl-CoA:acetyl-CoA C-acetyltransferase, EC 2.3.1.16, 2.3.1.9
   CoA + acetoacetyl-CoA(4-) <-> 2 acetyl-CoA(4-)  (intracellular)
   Genes: Thivi_3439
   KEGG R00238

2. Acetyl-CoA:carbon-dioxide ligase (ADP-forming), EC 6.4.1.2
   H(+) + malonyl-CoA(5-) + ADP + phosphate <-> acetyl-CoA(4-) + ATP + bicarbonate  (intracellular)
   Genes: Thivi_0840 or Thivi_0915 or Thivi_1100 or Thivi_1101
   KEGG R00742

3. ATP:propanoate adenylyltransferase, EC 2.8.3.1, 6.2.1.1, 6.2.1.17
   H(+) + ATP + propionate <-> diphosphate(3-) + propanoyl-AMP(1-)  (intracellular)
   Genes: Thivi_3075 or Thivi_0244
   KEGG R01354

4. Propionyladenylate:CoA propionyltransferase, EC 6.2.1.1, 6.2.1.17
   H(+) + AMP + propionyl-CoA(4-) <-> CoA + propanoyl-AMP(1-)  (intracellular)
   Genes: Thivi_3075 or Thivi_0244
   KEGG R00926

5. ATP:propanoate phosphotransferase, EC 2.7.2.1, 2.7.2.15
   ATP + propionate <-> propanoyl phosphate + ADP  (intracellular)
   Genes: Thivi_0491 or Thivi_0977
   KEGG R01353

6. propanoyl-CoA:phosphate propanoyltransferase, EC 2.3.1.8, 2.3.1.n10
   CoA + propanoyl phosphate <-> propionyl-CoA(4-) + phosphate  (intracellular)
   Genes: Thivi_0492 or Thivi_0976
   KEGG R00921

7. propanoyl-CoA:oxaloacetate C-propanoyltransferase (thioester-hydrolysing, 1-carboxyethyl-forming), EC 2.3.3.5, 4.1.3.31
   H2O + oxaloacetate + propionyl-CoA(4-) <-> H(+) + (2R,3S)-2-methylcitrate + CoA  (intracellular)
   Genes: Thivi_3241
   KEGG R00931

8. 2-Hydroxybutane-1,2,3-tricarboxylate hydro-lyase, EC 4.2.1.79
   (2R,3S)-2-methylcitrate <-> (Z)-but-2-ene-1,2,3-tricarboxylate + H2O  (intracellular)
   Genes: Thivi_3242
   KEGG R04424

9. Succinate:CoA ligase (ADP-forming), EC 6.2.1.4, 6.2.1.5
   ADP + phosphate + succinyl-CoA(5-) <-> CoA + succinate(2-) + ATP  (intracellular)
   Genes: Thivi_3357 or Thivi_3358
   KEGG R00405

10. (2S,3R)-3-hydroxybutane-1,2,3-tricarboxylate pyruvate-lyase (succinate-forming), EC 4.1.3.30
   pyruvate + succinate(2-) <-> (2S,3R)-3-hydroxybutane-1,2,3-tricarboxylate  (intracellular)
   Genes: Thivi_3240
   KEGG R00409

11. Succinate:CoA ligase (GDP-forming), EC 6.2.1.4
   H(+) + CoA + succinate(2-) + GTP <-> GDP(2-) + phosphate + succinyl-CoA(5-)  (intracellular)
   Genes: Thivi_3357 or Thivi_3358
   KEGG R00432